One subsystem of AGORA 1.03 Enterococcus casseliflavus ATCC 12755, a genome-scale metabolic model of Enterococcus casseliflavus ATCC 12755: 6 reactions and 5 genes.

1. Acetyl Coenzyme A Carboxylase, EC 6.4.1.2
   Acetyl-CoA + ATP + Bicarbonate => ADP + proton + Malonyl-CoA + hydrogenphosphate  (cytosol)
   Genes: g.3600.peg.2462

2. Malonyl Coenzyme A-Acp Transacylase, EC 2.3.1.-, 2.3.1.0, 2.3.1.39
   acyl carrier protein + Malonyl-CoA <=> Coenzyme A + Malonyl-[acyl-carrier protein]  (cytosol)
   Genes: g.3600.peg.102

3. Acetyl Coenzyme A Acp Transacylase, EC 2.3.1.-, 2.3.1.179, 2.3.1.180
   acyl carrier protein + Acetyl-CoA <=> Acetyl-ACP + Coenzyme A  (cytosol)
   Genes: g.3600.peg.764 and g.3600.peg.835

4. fatty-acid-CoA thioesterase (hexadecanoate), EC 3.1.2.2, 3.1.2.22
   Water + Palmitoyl-CoA (n-C16:0CoA) => Coenzyme A + proton + Hexadecanoate (n-C16:0)  (cytosol)
   Genes: g.3600.peg.402

5. fatty-acid-CoA thioesterase (octadecanoate), EC 3.1.2.2
   Water + Stearoyl-CoA (n-C18:0CoA) => Coenzyme A + proton + octadecanoate (n-C18:0)  (cytosol)
   Genes: g.3600.peg.402

6. fatty-acid-CoA thioesterase (octadecenoate)
   Water + Octadecenoyl-CoA (n-C18:1CoA) => Coenzyme A + proton + octadecenoate (n-C18:1)  (cytosol)
   Genes: g.3600.peg.402

Genes: g.3600.peg.2462, g.3600.peg.764, g.3600.peg.835, g.3600.peg.402, g.3600.peg.102

Subsystem: Fatty acid oxidation